Reactions with no subsystem in Gardnerella vaginalis
Subsystem of 2702.424 (emmamglass/bacterialvaginosis_interactions), a genome-scale metabolic model of Gardnerella vaginalis. It holds 93 reactions and 39 genes.
Gene identifiers with a prefix, such as gva:HMPREF0424_0615, appear to be sequence matches in KEGG and can belong to other species.

1. R05617_c (rxn31476_c)
   14 Farnesylfarnesylgeraniol + 37 1-4-Dihydroxy-2-naphthoate <=> 47 2dmmq7 + 27 CO2 + 14 PPi + 135 H+  (cytosol)
   Genes: gva:HMPREF0424_0615

2. Pled (rxn26310_c), EC 2.7.7.65
   2 GTP <=> cdiGMP + 2 PPi + 2 H+  (cytosol)
   Genes: mbu:Mbur_1899 or scl:sce8626 or pcay:FRD00_28285 or nap:C3L23_05350 or gba:J421_2715

3. Os03g0599800 protein (rxn21936_c), EC 5.4.99.30
   UDP-L-arabinofuranose <=> UDP-L-arabinose  (cytosol)
   Genes: gva:HMPREF0424_1179 or lacy:A4V08_23345

4. Monocarboxylic acid amide amidohydrolase (rxn06522_c), EC 3.5.1.4
   Monocarboxylic acid amide + H2O <=> Carboxylic acid + NH3  (cytosol)
   Genes: vei:Veis_0353 or lagg:B0E33_10030

5. biotin carboxylase (rxn34708_c), EC 6.3.4.14
   ATP + H2CO3 + Holo-[carboxylase] <=> Carboxybiotin-carboxyl-carrier protein + ADP + Phosphate + H+  (cytosol)
   Genes: gva:HMPREF0424_1199

6. ATP:adenylylsulfate 3'-phosphotransferase (rxn03372_c), EC 2.7.1.25
   Adenylylselenate + ATP <=> 3'-Phosphoadenylylselenate + ADP + H+  (cytosol)
   Genes: rpe:RPE_1761 or pmob:HG718_01310 or rpd:RPD_1153 or gak:X907_0578 or abq:ABAZ39_06030

7. tRNA-guanine:queuine tRNA-ribosyltransferase (rxn06485_c), EC 2.4.2.29
   Base Q + tRNA guanine <=> tRNA queuine + Guanine  (cytosol)
   Genes: gva:HMPREF0424_1343

8. O3-Acetyl-L-serine acetate-lyase (adding hydrogen sulfide) (rxn33241_c), EC 2.5.1.47, 2.5.1.49
   H2S2O3 + O-Acetyl-L-serine + trdrd <=> Sulfite + Acetate + H+ + L-Cysteine + trdox  (cytosol)
   Genes: gva:HMPREF0424_0549 or pfla:Pflav_073950

9. Citrate Oxaloacetate-Lyase (Forming Acetate From The Pro-S Carboxymethyl Group Of Citrate) (rxn00265_c), EC 4.1.3.6
   Citrate <=> Acetate + Oxaloacetate  (cytosol)

10. Hydrogen Sulfide Nadp Oxidoreductase (rxn31408_c)
   3 H2O + NADP + H2S <=> NADPH + 5 H+ + Sulfite  (cytosol)

11. Amp,Sulfite:Thioredoxin-Disulfide Oxidoreductase(Adenosine-5'-Phosphosulfate-Forming) (rxn05256_c), EC 1.8.4.10
   APS + trdrd <=> AMP + H+ + Sulfite + trdox  (cytosol)

12. biotin synthase (ala-L producing) (rxn10089_c)
   Dethiobiotin + L-Cysteine => L-Alanine + 2 H+ + BIOT  (cytosol)

13. N-Acetylmuramoyl-Ala amidohydrolase (rxn02875_c), EC 3.5.1.28
   N-Acetylmuramoyl-Ala + H2O <=> N-Acetyl-D-muramoate + L-Alanine  (cytosol)
   Genes: lagl:BEN83_03485 or cth:Cthe_0605 or aur:HMPREF9243_1865

14. aminopeptidase (ala-gln) (rxn30241_c)
   L-ala-L-gln + H2O <=> L-Alanine + L-Glutamine  (cytosol)

15. aminopeptidase (ala-his) (rxn30239_c)
   L-ala-L-his + H2O <=> L-Histidine + L-Alanine  (cytosol)

16. Protein biosynthesis (protein_rxn)
   0.5 L-Lysine + 0.05 L-Tryptophan + 0.5 L-Alanine + 0.25 L-Arginine + 0.5 L-Asparagine + 0.5 L-Aspartate + 0.05 L-Cysteine + 0.25 L-Glutamine + 0.5 L-Glutamate + 0.5 Glycine + 0.05 L-Histidine + 0.5 L-Isoleucine + 0.5 L-Leucine + 0.25 L-Methionine + 0.5 L-Phenylalanine + 0.25 L-Proline + 0.5 L-Serine + 0.5 L-Threonine + 0.25 L-Tyrosine + 0.5 L-Valine + H2O + 20 ATP => Protein biosynthesis + 20 ADP + 20 Phosphate  (cytosol)

17. Biomass Reaction (biomass_GmPos)
   0.4 Protein biosynthesis + 0.15 RNA transcription + 0.05 DNA replication + 0.05 Lipid + 0.2 Cell Wall polymer + 0.2 Cofactor Pool + 20 H2O + 20 ATP => Biomass + 20 ADP + 20 Phosphate  (cytosol)

18. aminopeptidase (ala-leu) (rxn30240_c)
   L-ala-L-leu + H2O <=> L-Alanine + L-Leucine  (cytosol)

19. aminopeptidase (met-ala) (rxn30247_c)
   L-met-L-ala + H2O <=> L-Alanine + L-Methionine  (cytosol)

20. para-aminobenzoate synthetase component II (rxn11258_c)
   L-Glutamine + Chorismate => Pyruvate + L-Glutamate + H+ + ABEE  (cytosol)

21. (S)-2-Acetolactate pyruvate-lyase (carboxylating) (rxn34626_c), EC 2.2.1.6
   2-Hydroxyethyl-ThPP + Pyruvate <=> (2S)-2-hydroxy-2-methyl-3-oxobutanoate + TPP  (cytosol)
   Genes: gva:HMPREF0424_1043

22. (S)-2-Aceto-2-hydroxybutanoate pyruvate-lyase (carboxylating) (rxn31792_c), EC 2.2.1.6
   2-Oxobutyrate + 2-Hydroxyethyl-ThPP <=> 2-Aceto-2-hydroxybutanoate + TPP  (cytosol)
   Genes: gva:HMPREF0424_1043

23. 2-Acetolactate pyruvate-lyase (carboxylating) (rxn33391_c), EC 2.2.1.6
   Pyruvate + 2-Hydroxyethyl-ThPP <=> TPP + ALCTT  (cytosol)
   Genes: gva:HMPREF0424_1043

24. Pyruvate Oxidase (2) (rxn10878_c)
   H2O + 1.5 O2 + Phosphate + Pyruvate + H+ <=> CO2 + 2 H2O2 + Acetylphosphate  (cytosol)

25. Cofactor Pool (cofactor_rxn)
   0.005 ABEE + 0.005 Na+ + 0.005 Ca2+ + 0.005 K+ + 0.005 BIOT + 0.005 PAN + 0.005 Pyridoxol + 0.005 Folate + 0.005 Nicotinamide + 0.005 Riboflavin + 0.005 Thiamin + 0.005 Co2+ + 0.005 Mn2+ + 0.005 Mg + 0.005 Fe2+ + 0.005 Cl- + 0.005 Acetyl-CoA + 0.0005 CoA + 0.0005 FAD + 0.005 NAD + 0.005 NADH + 0.005 NADP + 0.005 NADPH + 0.005 ATP + 0.005 ADP + 0.5 Phosphate + 0.005 PPi + 0.005 GTP + 0.005 GDP => Cofactor Pool  (cytosol)

26. Fructokinase (rxn33497_c), EC 2.7.1.1, 2.7.1.4
   ATP + D-Fructose <=> ADP + H+ + D-fructose-6-phosphate  (cytosol)
   Genes: gva:HMPREF0424_0462

27. Glucose 6-Phosphate Dehydrogenase (G6P-A) (rxn35355_c), EC 1.1.1.49
   NADP + 6-O-phosphonato-alpha-D-glucopyranose <=> NADPH + H+ + 6-phospho-D-glucono-1-5-lactone  (cytosol)
   Genes: gva:HMPREF0424_0185

28. Alpha-Amylase, Amy3, Putative / 1,4-Alpha-D-Glucan Glucanohydrolase, Putative (rxn31228_c), EC 3.2.1.1
   Starch <=> Dextrin  (cytosol)
   Genes: gva:HMPREF0424_1294 or gva:HMPREF0424_0609

29. dTDPglucose 4-epimerase (rxn32605_c), EC 5.1.3.2
   dTDPglucose <=> dTDP-galactose  (cytosol)
   Genes: gva:HMPREF0424_1119

30. CTP:tRNA cytidylyltransferase (rxn16221_c), EC 2.7.7.72
   tRNA with a 3' cytidine + CTP <=> tRNA with a 3' CC + PPi + H+  (cytosol)
   Genes: chu:CHU_2535

31. ATP:tRNA adenylyltransferase (rxn16223_c), EC 2.7.7.72
   tRNA with a 3' CC + ATP <=> tRNA with a 3' CCA end + PPi + H+  (cytosol)
   Genes: chu:CHU_2535

32. Atp:L-Selenomethione S-Adenosyltransferase (rxn03264_c), EC 2.5.1.6
   H2O + ATP + Selenomethionine <=> Se-Adenosylselenomethionine + Phosphate + PPi + H+  (cytosol)
   Genes: gva:HMPREF0424_0913

33. precorrin-6Y C5,15-methyltransferase (decarboxylating) (rxn04051_c), EC 2.1.1.132
   Cobalt-precorrin 6B + 2 S-Adenosyl-L-methionine <=> Cobalt-precorrin 8 + CO2 + 2 S-Adenosyl-homocysteine + H+  (cytosol)
   Genes: lmh:LMHCC_1455

34. ATP:N-acetyl-D-glucosamine 1-phosphotransferase (rxn15882_c), EC 2.7.1.162
   ATP + N-Acetyl-beta-D-glucosamine <=> 2-acetamido-2-deoxy-1-O-phosphonato-alpha-D-glucopyranose + ADP + H+  (cytosol)
   Genes: mro:MROS_1678

35. (5-L-Glutamyl)-Peptide:Se-Methylselenocysteine 5-Glutamyltransferase (rxn06817_c), EC 2.3.2.2
   Se-Methylselenocysteine + (5-L-Glutamyl)-peptide <=> 5-L-Glutamyl-Se-methylselenocysteine + Peptide  (cytosol)
   Genes: hpaz:K756_11830

36. gamma-glutamyltranspeptidase family protein (rxn31675_c), EC 2.3.2.2
   Leukotriene C4 + H2O <=> LTD4 + 2-Aminoglutaric acid  (cytosol)
   Genes: hpaz:K756_11830

37. Gamma Glutamyl Beta Aminopropiononitrile Amidohydrolase (rxn31443_c)
   2-Aminoglutaric acid + H+ + L-3-Cyanoalanine => gamma-Glutamyl-3-aminopropiononitrile + H2O + CO2  (cytosol)
   Genes: hpaz:K756_11830

38. Cyanoglycoside glucohydrolase (rxn32425_c), EC 3.2.1.21
   Cyanoglycoside + H2O <=> Cyanohydrin + D-Glucose  (cytosol)
   Genes: noa:BKM31_32915

39. B-Galactosidase (rxn29965_c), EC 3.2.1.108, 3.2.1.23
   Galactose + D-Glucose => LACT + H2O  (cytosol)
   Genes: bbf:BBB_0459 or bbp:BBPR_0482

40. RNA transcription (rna_rxn)
   0.5 CTP + 0.5 UTP + 2 ATP + 0.5 GTP + H2O => RNA transcription + 2 ADP + 2 Phosphate + PPi  (cytosol)

41. Nicotinate Nucleotide Pyrophosphate Phosphoribosyltransferase Carboxylating (rxn31437_c)
   3 Quinolinate + H+ + 5 PRPP => 6 PPi + 13 CO + 3 Nicotinate ribonucleotide  (cytosol)

42. Decaprenyl diphosphate synthase (rxn39069_c)
   7 Isopentenyldiphosphate + Farnesyldiphosphate <=> (E,E,E,E,E,E,E,Z,Z) Decaprenyl diphosphate + 7 PPi + 7 H+  (cytosol)

43. undecaprenyl-diphosphate synthase (rxn30323_c)
   (E,E,E,E,E,E,E,Z,Z) Decaprenyl diphosphate + Isopentenyldiphosphate <=> PPi + H+ + Bactoprenyl diphosphate  (cytosol)

44. aminopeptidase (pro-gly) (rxn08133_c), EC 3.4.11.2
   L-Prolinylglycine + H2O => Glycine + 2 H+ + L-Proline  (cytosol)

45. Ornithine Ketoacid Aminotransferase (rxn38906_c), EC 2.6.1.13
   Glyoxalate + Ornithine <=> Glycine + L-Glutamate5-semialdehyde  (cytosol)

46. Threonine dehydrogenase (rxn13847_c)
   Acetyl-CoA + Glycine + H2 => CoA + L-Threonine  (cytosol)

47. palmitoyl-UDP-glucosyltransferase (monoglucosyl) (rxn10280_c)
   1,2-Diacyl-sn-glycerol dihexadecanoyl + UDP-glucose <=> Monoglucosyl-1,2 dipalmitoylglycerol + UDP  (cytosol)

48. Lipid composition (lipid_rxn)
   0.005 Phosphatidylglycerophosphate ditetradecanoyl + 0.005 Phosphatidylglycerophosphate dihexadecanoyl + 0.005 Diglucosyl-1,2 dipalmitoylglycerol + 0.005 Phosphatidylglycerol dioctadecanoyl + 0.005 Diglucosyl-1,2 dimyristoylglycerol + 0.005 Monoglucosyl-1,2 dipalmitoylglycerol + 0.005 Monoglucosyl-1,2 dimyristoylglycerol => Lipid  (cytosol)

49. palmitoyl-UDP-glucosyltransferase (diglucosyl) (rxn10271_c)
   UDP-glucose + Monoglucosyl-1,2 dipalmitoylglycerol <=> UDP + Diglucosyl-1,2 dipalmitoylglycerol  (cytosol)

50. CDP-Diacylglycerol pyrophostatase (n-C14:0) (rxn08200_c), EC 3.6.1.26
   CDP-1,2-ditetradecanoylglycerol + H2O <=> CMP + H+ + 1,2-ditetradecanoyl-sn-glycerol 3-phosphate  (cytosol)

51. myristoyl-1-acylglycerol-3-phosphate O-acyltransferase (rxn10212_c), EC 2.3.1.51
   Myristoyl-CoA + 1-tetradecanoyl-sn-glycerol 3-phosphate + H+ <=> 1,2-ditetradecanoyl-sn-glycerol 3-phosphate + CoA  (cytosol)

52. diacylglycerol kinase (n-C14:0) (rxn08295_c), EC 2.7.1.107
   ATP + 1,2-Diacyl-sn-glycerol ditetradecanoyl <=> ADP + 1,2-ditetradecanoyl-sn-glycerol 3-phosphate  (cytosol)

53. CTP:Sedoheptulose 7-phosphate 1-phosphotransferase (rxn01346_c), EC 2.7.1.11
   CTP + Sedoheptulose7-phosphate <=> H+ + CDP + Sedoheptulose 1,7-bisphosphate  (cytosol)

54. UTP:Sedoheptulose 7-phosphate 1-phosphotransferase (rxn01347_c), EC 2.7.1.11
   UTP + Sedoheptulose7-phosphate <=> UDP + H+ + Sedoheptulose 1,7-bisphosphate  (cytosol)

55. Protoporphyrinogen oxidase (rxn28460_c), EC 1.3.3.4
   3 O2 + 6 H+ + ProtoporphyrinogenIX <=> 6 H2O + Protoporphyrin  (cytosol)

56. protoporphyrinogen oxidase anaerobic (rxn13893_c)
   ProtoporphyrinogenIX <=> 6 H+ + Protoporphyrin  (cytosol)

57. 5',5'''-P-1,P-4-tetraphosphate phosphorylase (rxn12854_c)
   ADP + GTP + H+ <=> H2O + Phosphate + AppppA  (cytosol)

58. (E)-Octaprenyl-Diphosphate:Isopentenyl-Diphosphate Octaprenyltranstransferase (rxn05028_c), EC 2.5.1.-, 2.5.1.84, 2.5.1.85
   Isopentenyldiphosphate + Farnesylfarnesylgeraniol => Solanesyl diphosphate + PPi + H+  (cytosol)

59. OPPSYN-RXN (rxn38904_c), EC 2.5.1.-
   Solanesyl diphosphate + Isopentenyldiphosphate => (2E,6E,10E,14E,18E,22E,26E,30E,34E)-3,7,11,15,19,23,27,31,35,39-decamethyltetraconta-2,6,10,14,18,22,26,30,34,38-decaen-1-yl diphosphate + PPi + H+  (cytosol)

60. undecaprenyl-diphosphate synthase (rxn30322_c)
   Isopentenyldiphosphate + (2E,6E,10E,14E,18E,22E,26E,30E,34E)-3,7,11,15,19,23,27,31,35,39-decamethyltetraconta-2,6,10,14,18,22,26,30,34,38-decaen-1-yl diphosphate => PPi + H+ + Bactoprenyl diphosphate  (cytosol)

61. Glycerol-3-Phosphate: Acyl-Coa Acyltransferase (16:0) (rxn10202_c), EC 2.3.1.15
   H+ + Glycerol-3-phosphate + Palmitoyl-CoA <=> CoA + 1-hexadecanoyl-sn-glycerol 3-phosphate  (cytosol)

62. palmitoyl-1-acylglycerol-3-phosphate O-acyltransferase (rxn10211_c), EC 2.3.1.51
   1-hexadecanoyl-sn-glycerol 3-phosphate + Palmitoyl-CoA <=> 1,2-dihexadecanoyl-sn-glycerol 3-phosphate + CoA  (cytosol)

63. CDP-Diacylglycerol pyrophostatase (n-C16:0) (rxn08202_c), EC 3.6.1.26
   CDP-1,2-dihexadecanoylglycerol + H2O <=> CMP + H+ + 1,2-dihexadecanoyl-sn-glycerol 3-phosphate  (cytosol)

64. diacylglycerol kinase (n-C16:0) (rxn34879_c), EC 2.7.1.107
   ATP + 1,2-Diacyl-sn-glycerol dihexadecanoyl <=> ADP + 1,2-dihexadecanoyl-sn-glycerol 3-phosphate  (cytosol)

65. Aldehyde Dehydrogenase [Nad(P)+] (rxn36497_c), EC 1.2.1.3, 1.2.1.5
   octanoate + NADH => alpha-Tolualdehyde + H2O + NAD + 6 H+  (cytosol)

66. Myristicoyl-CoA desaturase (n-C14:0CoA -> n-C14:1CoA) (rxn09460_c)
   NADPH + O2 + 2 H+ + Myristoyl-CoA <=> 2 H2O + NADP + Tetradecenoyl-CoA  (cytosol)

67. Fatty acid oxidation (double bond on odd num. carbon), peroxisomal (rxn09471_c)
   Tetradecenoyl-CoA + 6 H2O + 6 NAD + 5 O2 + 6 CoA <=> 6 NADH + 7 Acetyl-CoA + 5 H2O2 + 7 H+  (cytosol)

68. fatty acid oxidation (tetradecansoyl-CoA), peroxisomal (rxn09463_c)
   Lignoceroyl-CoA + 3 H2O + 3 NAD + 3 O2 + 3 CoA <=> strcoa + 3 NADH + 3 Acetyl-CoA + 3 H2O2 + 3 H+  (cytosol)

69. stearoyl-1-acylglycerol-3-phosphate O-acyltransferase (rxn10213_c), EC 2.3.1.51
   1-octadecanoyl-sn-glycerol 3-phosphate + H+ + strcoa <=> CoA + 1,2-dioctadecanoyl-sn-glycerol 3-phosphate  (cytosol)

70. cardiolipin hydrolase (periplasm, n-C18:0) (rxn08224_c)
   cardiolipin tetraoctadecanoyl + H2O <=> 1,2-dioctadecanoyl-sn-glycerol 3-phosphate + Phosphatidylglycerol dioctadecanoyl  (cytosol)

71. cardiolipin synthase (periplasmic, n-C18:0) (rxn08231_c)
   2 Phosphatidylglycerol dioctadecanoyl <=> Glycerol + cardiolipin tetraoctadecanoyl  (cytosol)

72. Phosphatidylglycerol synthase (n-C14:0) (rxn09109_c), EC 2.7.8.5
   Glycerol-3-phosphate + CDP-1,2-ditetradecanoylglycerol <=> CMP + Phosphatidylglycerophosphate ditetradecanoyl  (cytosol)

73. rxn41598_c, EC 1.18.6.2
   40 H2O + 40 ATP + N2 + 12 Reduced-ferredoxins <=> 40 ADP + 40 Phosphate + 2 NH3 + 26 H+ + 3 H2 + 12 Oxidized-ferredoxins  (cytosol)

74. nitrogenase (rxn10580_c)
   N2 + 32 H2O + 32 ATP + 8 ferredoxin (reduced) 2[4Fe-4S] <=> H2 + 32 ADP + 32 Phosphate + 2 NH3 + 22 H+ + 8 ferredoxin (oxidized) 2[4Fe-4S]  (cytosol)

75. indolepyruvate ferredoxin oxidoreductase (phenylpyvurate) (rxn10562_c)
   2 ferredoxin (oxidized) 2[4Fe-4S] + CoA + Phenylpyruvate <=> 2 ferredoxin (reduced) 2[4Fe-4S] + CO2 + H+ + Phenylacetyl-CoA  (cytosol)

76. UDP-N-acetylmuramate:L-alanyl-gamma-D-glutamyl-meso-diaminopimelate-D-alanine ligase (rxn09360_c)
   ATP + UDP-MurNAc + L-alanine-D-glutamate-meso-2,6-diaminoheptanedioate-D-alanine <=> ADP + Phosphate + H+ + UDP-N-acetylmuramoyl-L-alanyl-D-gamma-glutamyl-meso-2,6-diaminopimelate-D-alanine  (cytosol)

77. UDP-N-acetylmuramoyl-L-alanyl-D-gamma-glutamyl-meso-2,6-diaminopimelate-D-alanine L,D-carboxypeptidase (rxn09359_c)
   UDP-N-acetylmuramoyl-L-alanyl-D-gamma-glutamyl-meso-2,6-diaminopimelate-D-alanine + H2O <=> D-Alanine + UDP-N-acetylmuramoyl-L-alanyl-D-gamma-glutamyl-meso-2-6-diaminopimelate  (cytosol)

78. fatty-acid--CoA ligase (n-C24:0), peroxisomal (rxn09446_c)
   ATP + CoA + tetracosanoate => Lignoceroyl-CoA + PPi + AMP + H+  (cytosol)

79. Teichoic acid biosynthesis (teichoicacid_rxn)
   N-Acetyl-beta-D-mannosaminyl-1,4-N-acetyl-D- glucosaminyldiphosphoundecaprenol + CDPglycerol => CMP + Teichoic acid  (cytosol)

80. Gram positive cell wall biosynthesis (GmPos_cellwall)
   0.05 Teichoic acid + 1.5 generic peptidoglycan (mass) => Cell Wall polymer  (cytosol)

81. Hydrogen selenide:NADP+ oxidoreductase (rxn06418_c), EC 1.8.1.2
   3 H2O + 3 NADPH + Selenide <=> 3 NADP + 10 H+ + Selenite  (cytosol)

82. Hydrogen-sulfide:ferredoxin oxidoreductase (rxn11987_c), EC 1.8.7.1
   3 H2O + Selenide + 6 Oxidizedferredoxin <=> 7 H+ + Selenite + 6 Reducedferredoxin  (cytosol)

83. myristoyl-UDP-glucosyltransferase (monoglucosyl) (rxn10281_c)
   1,2-Diacyl-sn-glycerol ditetradecanoyl + UDP-glucose <=> UDP + Monoglucosyl-1,2 dimyristoylglycerol  (cytosol)

84. myristoyl-UDP-glucosyltransferase (diglucosyl) (rxn10272_c)
   Monoglucosyl-1,2 dimyristoylglycerol + UDP-glucose <=> Diglucosyl-1,2 dimyristoylglycerol + UDP  (cytosol)

85. Sodium Pump (rxn18910_c), EC 3.6.3.9, 7.2.2.l
   H2O [extracellular] + ATP [cytosol] + 2 K+ [extracellular] + 3 Na+ [extracellular] <=> ADP [cytosol] + Phosphate [cytosol] + H+ [cytosol] + 2 K+ [cytosol] + 3 Na+ [cytosol]

86. Peptidoglycan synthesis (peptidoglycan_rxn)
   Undecaprenyl-diphospho-N-acetylmuramoyl-(N-acetylglucosamine)-L-alanyl-gamma-D-glutamyl-L-lysyl-D-alanyl-D-alanine + Undecaprenyl-diphospho-N-acetylmuramoyl--N-acetylglucosamine-L-ala-D-glu-meso-2-6-diaminopimeloyl-D-ala-D-ala + 4 ATP + H2O => generic peptidoglycan (mass) + Bactoprenyl diphosphate + 0.5 D-Alanine + 4 ADP + 4 Phosphate  (cytosol)

87. DNA replication (dna_rxn)
   dATP + 0.5 dCTP + TTP + 0.5 dGTP + 4 ATP + H2O => DNA replication + 4 ADP + 4 Phosphate + PPi  (cytosol)

88. RXN-5741 (rxn24110_c), EC 6.2.1.20, 6.2.1.47
   ATP + octanoate + ACP <=> PPi + AMP + H+ + Octanoyl-ACP  (cytosol)

89. rxn11511 (rxn11511_c), EC 3.5.-.-
   H2O + Fructoselysine 6-phosphate <=> L-Lysine + D-glucose-6-phosphate  (cytosol)

90. myristoyl-glycerol-3-phosphate O-acyltransferase (rxn10203_c), EC 2.3.1.15
   Glycerol-3-phosphate + Myristoyl-CoA <=> CoA + 1-tetradecanoyl-sn-glycerol 3-phosphate  (cytosol)

91. Phosphatidylglycerol synthase (n-C16:0) (rxn09111_c), EC 2.7.8.5
   Glycerol-3-phosphate + CDP-1,2-dihexadecanoylglycerol <=> CMP + Phosphatidylglycerophosphate dihexadecanoyl  (cytosol)

92. AcylCarrierProteinSynthase (rxn21132_c)
   H2O + CoA => Adenosine 3-5-bisphosphate + 2 H+ + Phosphopantetheine  (cytosol)

93. 3'(2'),5'-BISPHOSPHATE-NUCLEOTIDASE-RXN (rxn32810_c), EC 3.1.3.7
   Adenosine 3-5-bisphosphate + H2O => Phosphate + AMP  (cytosol)
   Genes: gva:HMPREF0424_0442 or kst:KSMBR1_2007 or dal:Dalk_2742

Genes: gva:HMPREF0424_0615, mbu:Mbur_1899, scl:sce8626, pcay:FRD00_28285, nap:C3L23_05350, gba:J421_2715, gva:HMPREF0424_1179, lacy:A4V08_23345, vei:Veis_0353, lagg:B0E33_10030, gva:HMPREF0424_1199, rpe:RPE_1761, pmob:HG718_01310, rpd:RPD_1153, gak:X907_0578, abq:ABAZ39_06030, gva:HMPREF0424_1343, gva:HMPREF0424_0549, pfla:Pflav_073950, gva:HMPREF0424_0442, kst:KSMBR1_2007, dal:Dalk_2742, gva:HMPREF0424_0462, gva:HMPREF0424_0185, gva:HMPREF0424_1294, gva:HMPREF0424_0609, bbf:BBB_0459, bbp:BBPR_0482, gva:HMPREF0424_1119, lagl:BEN83_03485, cth:Cthe_0605, aur:HMPREF9243_1865, chu:CHU_2535, gva:HMPREF0424_0913, lmh:LMHCC_1455, mro:MROS_1678, hpaz:K756_11830, gva:HMPREF0424_1043, noa:BKM31_32915